AGORA2 Bacillus subtilis subsp subtilis str JH642: NAD metabolism
Organism: Bacillus subtilis subsp subtilis str JH642
15 reactions and 14 genes.

1. L-aspartate oxidase, EC 1.4.3.16
   L-aspartate + H2O + O2 => Hydrogen peroxide + Ammonium + Oxaloacetate  (cytosol)
   Genes: JH642_RS15130
   MetaNetX MNXR81763

2. L-aspartate oxidase, EC 1.4.3.16
   L-aspartate + Fumarate => H+ + Iminoaspartate + Succinate  (cytosol)

3. quinolinate synthase, EC 4.1.99.-
   Dihydroxyacetone phosphate + Iminoaspartate => 2 H2O + phosphate + quinolinate(2-)  (cytosol)
   Genes: 535025.4.4029.peg
   MetaNetX MNXR84092

4. Nicotinate-Nucleotide Diphosphorylase (Carboxylating), EC 2.4.2.19
   2 H+ + 5-Phospho-alpha-D-ribose 1-diphosphate + quinolinate(2-) => CO2 + Nicotinate D-ribonucleotide + Diphosphate  (cytosol)
   Genes: 535025.4.4030.peg
   Rhea 12736; KEGG R03348; MetaNetX MNXR101980

5. Nicotinate-Nucleotide Adenylyltransferase, EC 2.7.7.1, 2.7.7.18
   ATP + H+ + Nicotinate D-ribonucleotide => Deamino-NAD+ + Diphosphate  (cytosol)
   Genes: 535025.4.3793.peg
   Rhea 22863; KEGG R03005; MetaNetX MNXR101978

6. NAD synthase (nh3), EC 6.3.1.5, 6.3.5.1
   ATP + Deamino-NAD+ + Ammonium => AMP + H+ + NAD+ + Diphosphate  (cytosol)
   Genes: 535025.4.1411.peg
   Rhea 21191; KEGG R00189; MetaNetX MNXR101897

7. Nicotinate-nucleotide dimethylbenzimidazole phosphoribosyltransferase, EC 2.4.2.21
   5,6-Dimethylbenzimidazole + Nicotinate D-ribonucleotide => N1-(5-Phospho-alpha-D-ribosyl)-5,6-dimethylbenzimidazole + H+ + Nicotinate  (cytosol)
   MetaNetX MNXR3837

8. NAPRTase, EC 2.4.2.11
   H+ + Nicotinate + 5-Phospho-alpha-D-ribose 1-diphosphate => Nicotinate D-ribonucleotide + Diphosphate  (cytosol)
   Genes: JH642_RS17250
   MetaNetX MNXR101910

9. Nicotinate D-Ribonucleotide Phosphohydrolase, EC 3.1.3.-, 3.1.3.5
   H2O + Nicotinate D-ribonucleotide => Nicotinate D-ribonucleoside + phosphate  (cytosol)
   Genes: JH642_RS04370 or JH642_RS05165
   Rhea 30938; KEGG R03346; MetaNetX MNXR102027

10. nucleotide phosphatase, EC 2.4.2.1
   H+ + Nicotinate + alpha-D-Ribose 1-phosphate <=> Nicotinate D-ribonucleoside + phosphate  (cytosol)
   Genes: JH642_RS01100 or JH642_RS10795 or JH642_RS12815
   MetaNetX MNXR3856

11. L-aspartate oxidase, EC 1.4.3.16
   L-aspartate + O2 => Hydrogen peroxide + H+ + Iminoaspartate  (cytosol)
   Genes: 535025.4.4031.peg
   MetaNetX MNXR81767

12. NAD Kinase, EC 2.7.1.23
   ATP + NAD+ => ADP + H+ + NADP+  (cytosol)
   Genes: JH642_RS06440
   Rhea 18632; KEGG R00104; MetaNetX MNXR101882

13. NAD kinase (dTTP), EC 2.7.1.23
   dTTP + NAD+ => dTDP + H+ + NADP+  (cytosol)
   Genes: JH642_RS06440
   MetaNetX MNXR94325

14. Purine-Nucleoside Phosphorylase, EC 2.4.2.-, 2.4.2.1
   phosphate + N-Ribosylnicotinamide <=> H+ + Nicotinamide + alpha-D-Ribose 1-phosphate  (cytosol)
   Genes: (JH642_RS01100 or JH642_RS12815 or JH642_RS10795) or JH642_RS12815
   KEGG R02294; MetaNetX MNXR103048

15. nicotinamidase, EC 3.5.1.19
   H2O + Nicotinamide => Nicotinate + Ammonium  (cytosol)
   Genes: JH642_RS17255
   MetaNetX MNXR83458